Tyrosine metabolism - Acidithiobacillus sp. M4-SHS-6
KEGG pathway acms00350
Organism: Acidithiobacillus sp. M4-SHS-6 (Prokaryotes > Bacteria > other Pseudomonadota > Acidithiobacillus)
The steps and any description are KEGG's general ones. This genome's genes are matched to them by orthology.
Only part of this genome's gene assignments is listed here.
Class: Metabolism > Amino acid metabolism

[Reactions]
* L-Tyrosine <=> 3-(4-Hydroxyphenyl)pyruvate. L-Tyrosine + 2-Oxoglutarate <=> 3-(4-Hydroxyphenyl)pyruvate + L-Glutamate (R00734, EC 2.6.1.9). Catalysed by histidinol-phosphate aminotransferase: hisC (ACJU26_10830), hisC (ACJU26_12065), hisC (ACJU26_15155).
